Glutathione metabolism in Streptococcus mutans AC4446
Subsystem of AGORA2 Streptococcus mutans AC4446, a genome-scale metabolic model of Streptococcus mutans AC4446, version 2.01. It holds 5 reactions and 7 genes.

1. Alanyl Aminopeptidase (Cys-Gly) (AMPTASECG), EC 3.4.11.1, 3.4.11.2, 3.4.11.23, 3.4.13.-, 3.4.13.18
   L-cysteinylglycine + H2O -> L-cysteine + Glycine  (cytosol)
   Genes: (I6L88_RS01955 or D819_RS03040) or D819_RS02230 or D819_RS01740

2. Gamma-Glutamylcysteine Synthetase (GLUCYS), EC 6.3.2.2
   ATP + L-cysteine + L-glutamate -> ADP + gamma-L-Glutamyl-L-cysteine + H+ + phosphate  (cytosol)
   Genes: D819_RS08595

3. Glutathione Synthetase (GTHS), EC 6.3.2.3
   ATP + gamma-L-Glutamyl-L-cysteine + Glycine -> ADP + Reduced glutathione + H+ + phosphate  (cytosol)
   Genes: D819_RS08595

4. glutathione disulfide reductase (GTHRD), EC 1.8.1.7
   2 Reduced glutathione + NADP+ <-> Oxidized glutathione + H+ + NADPH  (cytosol)
   Genes: D819_RS06100

5. trypanothione:hydroperoxide oxidoreductase (TPTHOR)
   N1,N8-Bis(glutathionyl)spermidine + Hydroperoxide <-> H2O + ROH + Trypanothione disulfide  (cytosol)
   Genes: WP_002277557.1

Genes: I6L88_RS01955, D819_RS03040, D819_RS02230, D819_RS01740, D819_RS08595, D819_RS06100, WP_002277557.1